A KEGG organism pathway
Organism: Salmonella enterica subsp. enterica serovar Typhimurium 798 (Prokaryotes > Bacteria > Enterobacteria > Salmonella)
Derived from the reference map by orthology, which does not show that the pathway is active here.

Reaction sequence 1 (genes listed for only part of it):
1. Sulfur-carrier protein => Adenylyl-[sulfur-carrier protein]. Sulfur-carrier protein + ATP <=> Adenylyl-[sulfur-carrier protein] + Diphosphate (R07459, EC 2.7.7.73). Catalysed by sulfur carrier protein ThiS adenylyltransferase: thiF (UMN798_4509).
2. Adenylyl-[sulfur-carrier protein] => Thiocarboxy-[sulfur-carrier protein]. [Enzyme]-S-sulfanylcysteine + Adenylyl-[sulfur-carrier protein] + Reduced acceptor <=> AMP + Thiocarboxy-[sulfur-carrier protein] + [Enzyme]-cysteine + Acceptor (R07461, EC 2.8.1.4). Catalysed by tRNA uracil 4-sulfurtransferase: UMN798_0468.
3. New starting compound: L-Tyrosine => Iminoglycine. L-Tyrosine + S-Adenosyl-L-methionine + Reduced acceptor <=> Iminoglycine + 4-Cresol + 5'-Deoxyadenosine + L-Methionine + Acceptor (R10246, EC 4.1.99.19). Catalysed by 2-iminoacetate synthase: thiH (UMN798_4506).
4. 1-Deoxy-D-xylulose 5-phosphate + Iminoglycine + Thiocarboxy-[sulfur-carrier protein] => 2-[(2R,5Z)-2-Carboxy-4-methylthiazol-5(2H)-ylidene]ethyl phosphate. 1-Deoxy-D-xylulose 5-phosphate + Iminoglycine + Thiocarboxy-[sulfur-carrier protein] <=> 2-[(2R,5Z)-2-Carboxy-4-methylthiazol-5(2H)-ylidene]ethyl phosphate + Sulfur-carrier protein + 2 H2O (R10247, EC 2.8.1.10). Catalysed by thiazole synthase: thiG (UMN798_4507).
5. 2-[(2R,5Z)-2-Carboxy-4-methylthiazol-5(2H)-ylidene]ethyl phosphate => 2-(2-Carboxy-4-methylthiazol-5-yl)ethyl phosphate. Reaction R09977. No gene is listed for this step.
6. New starting compound: Aminoimidazole ribotide => 4-Amino-2-methyl-5-(phosphooxymethyl)pyrimidine. Aminoimidazole ribotide + S-Adenosyl-L-methionine <=> 4-Amino-2-methyl-5-(phosphooxymethyl)pyrimidine + 5'-Deoxyadenosine + L-Methionine + Formate + CO (R03472, EC 4.1.99.17). Catalysed by phosphomethylpyrimidine synthase: thiC (UMN798_4511).
7. 4-Amino-2-methyl-5-(phosphooxymethyl)pyrimidine => 4-Amino-5-hydroxymethyl-2-methylpyrimidine diphosphate. ATP + 4-Amino-2-methyl-5-(phosphooxymethyl)pyrimidine <=> ADP + 4-Amino-5-hydroxymethyl-2-methylpyrimidine diphosphate (R04509, EC 2.7.4.7). Catalysed by hydroxymethylpyrimidine/phosphomethylpyrimidine kinase: thiD (UMN798_2317).
8. 4-Amino-5-hydroxymethyl-2-methylpyrimidine diphosphate + 2-(2-Carboxy-4-methylthiazol-5-yl)ethyl phosphate => Thiamin monophosphate. 4-Amino-5-hydroxymethyl-2-methylpyrimidine diphosphate + 2-(2-Carboxy-4-methylthiazol-5-yl)ethyl phosphate <=> Thiamin monophosphate + Diphosphate + CO2 (R10712, EC 2.5.1.3). Catalysed by thiamine-phosphate pyrophosphorylase: thiE (UMN798_4510).
9. Thiamin monophosphate => Thiamin diphosphate. ATP + Thiamin monophosphate <=> ADP + Thiamin diphosphate (R00617, EC 2.7.4.16). Catalysed by thiamine-monophosphate kinase: UMN798_0462.

Reaction sequence 2:
1. 5-(2-Hydroxyethyl)-4-methylthiazole => 4-Methyl-5-(2-phosphooxyethyl)thiazole. ATP + 5-(2-Hydroxyethyl)-4-methylthiazole <=> ADP + 4-Methyl-5-(2-phosphooxyethyl)thiazole (R04448, EC 2.7.1.50). Catalysed by hydroxyethylthiazole kinase: thiM (UMN798_2318).
2. New starting compound: 4-Amino-5-hydroxymethyl-2-methylpyrimidine => 4-Amino-2-methyl-5-(phosphooxymethyl)pyrimidine. ATP + 4-Amino-5-hydroxymethyl-2-methylpyrimidine <=> ADP + 4-Amino-2-methyl-5-(phosphooxymethyl)pyrimidine (R03471, EC 2.7.1.49). Catalysed by hydroxymethylpyrimidine/phosphomethylpyrimidine kinase: thiD.
3. 4-Amino-2-methyl-5-(phosphooxymethyl)pyrimidine => 4-Amino-5-hydroxymethyl-2-methylpyrimidine diphosphate. Reaction R04509 (thiD), as in step 7 of reaction sequence 1.
4. 4-Amino-5-hydroxymethyl-2-methylpyrimidine diphosphate + 4-Methyl-5-(2-phosphooxyethyl)thiazole => Thiamin monophosphate. 4-Amino-5-hydroxymethyl-2-methylpyrimidine diphosphate + 4-Methyl-5-(2-phosphooxyethyl)thiazole <=> Diphosphate + Thiamin monophosphate (R03223, EC 2.5.1.3). Catalysed by thiamine-phosphate pyrophosphorylase: thiE.

Further reactions:
* Thiamin monophosphate => Thiamine. Thiamin monophosphate + H2O <=> Thiamine + Orthophosphate (R02135, EC 3.1.3.100). Catalysed by ribosome biogenesis GTPase / thiamine phosphate phosphatase: yjeQ (UMN798_4711).
* Thiamin diphosphate => Thiamin monophosphate. Thiamin diphosphate + H2O <=> Thiamin monophosphate + Orthophosphate (R00615, EC 3.6.1.-). Catalysed by ribosome biogenesis GTPase / thiamine phosphate phosphatase: yjeQ.
* Thiamin diphosphate => Thiamin triphosphate. Thiamin diphosphate + ADP <=> Thiamin triphosphate + AMP (R11319, EC 2.7.4.3). Catalysed by adenylate kinase: adk (UMN798_0532).
* Thiamine => Thiamin monophosphate. ATP + Thiamine <=> ADP + Thiamin monophosphate (R02134, EC 2.7.1.89). Catalysed by thiamine kinase: UMN798_1255.
* D-Glyceraldehyde 3-phosphate + Pyruvate => 1-Deoxy-D-xylulose 5-phosphate. Pyruvate + D-Glyceraldehyde 3-phosphate <=> 1-Deoxy-D-xylulose 5-phosphate + CO2 (R05636, EC 2.2.1.7). Catalysed by 1-deoxy-D-xylulose-5-phosphate synthase: dxs (UMN798_0465).
* [Enzyme]-cysteine + L-Cysteine => [Enzyme]-S-sulfanylcysteine. [Enzyme]-cysteine + L-Cysteine <=> [Enzyme]-S-sulfanylcysteine + L-Alanine (R07460, EC 2.8.1.7). Catalysed by cysteine desulfurase: iscS (UMN798_2746).

Name of this pathway: Thiamine metabolism - Salmonella enterica subsp. enterica serovar Typhimurium 798
KEGG pathway sef00730
Class: Metabolism > Metabolism of cofactors and vitamins

Modules complete in this genome:
* Thiamine biosynthesis, prokaryotes, AIR (+ DXP/tyrosine) => TMP/TPP (M00127)
* Thiamine salvage pathway, HMP/HET => TMP (M00899)
